Purine synthesis in Serratia marcescens LCT SM213
Subsystem of AGORA2 Serratia marcescens LCT SM213, a genome-scale metabolic model of Serratia marcescens LCT SM213, version 2.01. It holds 13 reactions and 12 genes.

1. adenylsuccinate lyase, EC 4.3.2.2
   N6-(1,2-Dicarboxyethyl)-AMP <=> AMP + Fumarate  (cytosol)
   Genes: UUS_RS0108330

2. adenylosuccinate lyase, EC 4.3.2.2
   (S)-2-[5-Amino-1-(5-phospho-D-ribosyl)imidazole-4-carboxamido]succinate <=> 5-Amino-1-(5-Phospho-D-ribosyl)imidazole-4-carboxamide + Fumarate  (cytosol)
   Genes: UUS_RS0108330

3. Phosphoribosylaminoimidazolecarboxamide Formyltransferase, EC 2.1.2.3
   10-Formyltetrahydrofolate + 5-Amino-1-(5-Phospho-D-ribosyl)imidazole-4-carboxamide <=> 5-Formamido-1-(5-phospho-D-ribosyl)imidazole-4-carboxamide + 5,6,7,8-Tetrahydrofolate  (cytosol)
   Genes: UUS_RS0116710 and UUS_RS0116710

4. IMP Cyclohydrolase, EC 2.1.2.3, 3.5.4.10
   H2O + IMP <=> 5-Formamido-1-(5-phospho-D-ribosyl)imidazole-4-carboxamide  (cytosol)
   Genes: UUS_RS0116710 and UUS_RS0116710

5. Glutamine Phosphoribosyldiphosphate Amidotransferase, EC 2.4.2.14
   L-glutamine + H2O + 5-Phospho-alpha-D-ribose 1-diphosphate => L-glutamate + Diphosphate + 5-Phospho-beta-D-ribosylamine  (cytosol)
   Genes: UUS_RS0101315

6. phosphoribosylglycinamide synthetase, EC 6.3.4.13
   ATP + Glycine + 5-Phospho-beta-D-ribosylamine => ADP + N1-(5-Phospho-D-ribosyl)glycinamide + H+ + phosphate  (cytosol)
   Genes: UUS_RS0116715

7. phosphoribosylglycinamide formyltransferase, irreversible, EC 2.1.2.2
   10-Formyltetrahydrofolate + N1-(5-Phospho-D-ribosyl)glycinamide => N2-Formyl-N1-(5-phospho-D-ribosyl)glycinamide + H+ + 5,6,7,8-Tetrahydrofolate  (cytosol)
   Genes: UUS_RS0100305

8. Phosphoribosylformylglycinamidine Synthase, EC 6.3.5.3
   ATP + N2-Formyl-N1-(5-phospho-D-ribosyl)glycinamide + L-glutamine + H2O => ADP + 2-(Formamido)-N1-(5-phospho-D-ribosyl)acetamidine + L-glutamate + H+ + phosphate  (cytosol)
   Genes: UUS_RS0119195 and unknown gene and UUS_RS0119195

9. phosphoribosylaminoimidazole synthase, EC 6.3.3.1
   ATP + 2-(Formamido)-N1-(5-phospho-D-ribosyl)acetamidine => ADP + 5-amino-1-(5-phospho-D-ribosyl)imidazole + 2 H+ + phosphate  (cytosol)
   Genes: UUS_RS0100310

10. Phosphoribosylaminoimidazole carboxylase, EC 4.1.1.21
   5-amino-1-(5-phospho-D-ribosyl)imidazole + ATP + Bicarbonate => 5-amino-1-(5-phospho-D-ribosyl)imidazole-4-carboxylate + ADP + H+ + phosphate  (cytosol)
   Genes: UUS_RS0112755 and UUS_RS0112750

11. phosphoribosylaminoimidazolesuccinocarboxamide synthase, EC 6.3.2.6
   5-amino-1-(5-phospho-D-ribosyl)imidazole-4-carboxylate + L-aspartate + ATP => (S)-2-[5-Amino-1-(5-phospho-D-ribosyl)imidazole-4-carboxamido]succinate + ADP + H+ + phosphate  (cytosol)
   Genes: UUS_RS0100420

12. GAR transformylase-T, EC 2.1.2.-
   ATP + Formate + N1-(5-Phospho-D-ribosyl)glycinamide => ADP + N2-Formyl-N1-(5-phospho-D-ribosyl)glycinamide + H+ + phosphate  (cytosol)
   Genes: UUS_RS0104420

13. Insosine Kinase, EC 2.7.1.73
   ATP + Inosine => ADP + H+ + IMP  (cytosol)
   Genes: UUS_RS0112920

Genes: UUS_RS0108330, UUS_RS0116710, UUS_RS0112755, UUS_RS0112750, UUS_RS0100305, UUS_RS0104420, UUS_RS0101315, UUS_RS0112920, UUS_RS0116715, UUS_RS0100310, UUS_RS0100420, UUS_RS0119195